Alternate Carbon and Nitrogen source, Amines and Polyamines Metabolism in an organism or community that the file does not name
Subsystem of SRR9220580.asm1 (Gibbons-Lab/2021_microbiome_course_data), a genome-scale metabolic model of an organism or community that the file does not name. It holds 21 reactions and 14 genes.
The model file names no subsystems; reactions are grouped by the subsystem or pathway that their identifiers have in BiGG, VMH, KEGG or MetaCyc, so a group may be only a fragment of its pathway.

1. Betaine-aldehyde dehydrogenase, EC 1.2.1.8
   Betaine aldehyde + H2O + NADP+ -> Glycine betaine + 2 H+ + NADPH  (cytosol)
   Genes: k141_273_180
   Rhea 30067, 30068; KEGG R02566; MetaNetX MNXR96238

2. Glycine betaine demethylase
   Glycine betaine + H2O + O2 -> N,N-Dimethylglycine + Formaldehyde + Hydrogen peroxide  (cytosol)
   Genes: k141_21_193

3. Dimethylglycine dehydrogenase
   N,N-Dimethylglycine + H2O + NAD+ <-> Formaldehyde + H+ + NADH + Sarcosine  (cytosol)
   Genes: k141_718_98 and k141_720_234

4. Sarcosine oxidase  tetrahydrofolate dependent
   O2 + Sarcosine + 5,6,7,8-Tetrahydrofolate -> Glycine + Hydrogen peroxide + 5,10-Methylenetetrahydrofolate  (cytosol)
   Genes: k141_678_81

5. CHOLINE-SULFATASE-RXN, EC 3.1.6.6
   Choline sulfate + H2O -> Choline + H+ + Sulfate  (cytosol)
   Genes: k141_521_1
   Rhea 20820, 20821; KEGG R01028; MetaNetX MNXR96704

6. Creatinase
   Creatine cytosol + H2O -> Sarcosine + Urea  (cytosol)
   Genes: k141_21_10

7. Carnitine 3 dehydrogenase
   L-Carnitine + NAD+ -> 3 dehydrocarnitine + H+ + NADH  (cytosol)

8. 3 oxoacid CoA transferase  Succinyl CoA dehydrocarnitine
   3 dehydrocarnitine + Succinyl-CoA -> 3 dehydrocarnitine coenzyme A + Succinate  (cytosol)
   Genes: k141_639_81 and k141_639_82

9. Glycine betaine CoA C acetyltransferase
   CoA + 3 dehydrocarnitine coenzyme A <-> Acetyl-CoA + Glycine betaine coenzyme A  (cytosol)
   Genes: k141_456_65

10. Glycine betaine CoA thioesterase
   Glycine betaine coenzyme A + H2O -> CoA + Glycine betaine + H+  (cytosol)

11. Gamma glutamyl delta amino valeric acid hydrolase
   Gamma glutamyl gamma delta Aminovalerate acid + H2O -> 5-Aminopentanoate + L-Glutamate  (cytosol)
   Genes: k141_26_86

12. Gamma glutamyl cadaverine synthase
   1,5-Diaminopentane + ATP + L-Glutamate -> ADP + Gamma glutamyl cadaverine synthase + H+ + Phosphate  (cytosol)
   Genes: k141_26_85

13. Gamma glutamyl cadaverine oxidase
   Gamma glutamyl cadaverine synthase + H2O + O2 -> Gamma glutamyl delta Aminopentanal + Hydrogen peroxide + Ammonium  (cytosol)
   Genes: k141_26_89

14. Gamma glutamyl delta aminovalerate dehydrogenase
   Gamma glutamyl delta Aminopentanal + H2O + NAD+ <-> Gamma glutamyl gamma delta Aminovalerate acid + 2 H+ + NADH  (cytosol)
   Genes: k141_26_88

15. Gamma glutamyl diaminopropane synthase
   1 3 Diaminopropane + ATP + L-Glutamate -> ADP + Gamma glutamyl diaminopropane + H+ + Phosphate  (cytosol)
   Genes: k141_26_85

16. Gamma glutamyl diaminopropane oxidase
   Gamma glutamyl diaminopropane + H2O + O2 -> Gamma glutamyl beta Aminopropion aldehyde + Hydrogen peroxide + Ammonium  (cytosol)
   Genes: k141_26_89

17. Gamma glutamyl beta aminopropionate dehydrogenase
   Gamma glutamyl beta Aminopropion aldehyde + H2O + NAD+ <-> Gamma glutamyl gamma beta Aminopropionate + 2 H+ + NADH  (cytosol)
   Genes: k141_26_88

18. Gamma glutamyl beta aminopropionic acid hydrolase
   Gamma glutamyl gamma beta Aminopropionate + H2O -> Beta-Alanine + L-Glutamate  (cytosol)
   Genes: k141_26_86

19. Gamma glutamyl spermidine synthase
   ATP + L-Glutamate + Spermidine -> ADP + Gamma glutamyl spermidine + H+ + Phosphate  (cytosol)
   Genes: k141_26_85

20. Gamma glutamyl spermidine oxidase
   Gamma glutamyl spermidine + H2O + O2 -> 1 3 Diaminopropane + Gamma-glutamyl-gamma-butyraldehyde + Hydrogen peroxide  (cytosol)
   Genes: k141_26_89

21. Gamma glutamyl gamma aminobutyric acid dehydrogenase
   Gamma-glutamyl-gamma-butyraldehyde + H2O + NAD+ <-> Gamma-glutamyl-gamma aminobutyric acid + 2 H+ + NADH  (cytosol)
   Genes: k141_26_88

Genes: k141_273_180, k141_521_1, k141_21_10, k141_718_98, k141_720_234, k141_21_193, k141_26_86, k141_26_88, k141_26_89, k141_26_85, k141_456_65, k141_639_81, k141_639_82, k141_678_81